Galactose metabolism in Varibaculum cambriense DSM 15806
Subsystem of AGORA 1.03 Varibaculum cambriense DSM 15806, a genome-scale metabolic model of Varibaculum cambriense DSM 15806. It holds 4 reactions and 4 genes.

1. UTP-Glucose-1-Phosphate Uridylyltransferase (GALU)
   D-Glucose 1-phosphate + H+ + UTP <=> Diphosphate + UDPglucose  (cytosol)
   Genes: g.207318.CDS.1301

2. UDPglucose 4-Epimerase (UDPG4E), EC 5.1.3.2
   UDPglucose <=> UDP-D-galactose(2-)  (cytosol)
   Genes: g.207318.CDS.197

3. b-galactosidase (LACZ), EC 3.2.1.108, 3.2.1.23
   H2O + Lactose => D-Galactose + D-glucose  (cytosol)
   Genes: g.207318.CDS.521 or g.207318.CDS.521

4. Galactokinase (GALK)
   ATP + D-Galactose => ADP + (2R,3R,4S,5R,6R)-3,4,5-trihydroxy-6-(hydroxymethyl)oxan-2-yl phosphate + H+  (cytosol)
   Genes: g.207318.CDS.1644